SGB_010 (petemeng/metagenomics-best-practices): Exchange and demand reactions
Organism: an organism or community that the file does not name
86 reactions.

Boundary reactions, extracellular space, both ways: Phosphate; Mn2+; Co2+; Ni2+; fe3; H+; Na+; NH3; Ca2+; Cd2+; Fe2+; Molybdate; Cl-; K+; Mg; H2O; CO2; H2; Sulfate.

Boundary reactions, extracellular space, leaves the system: Taurine; Guanosine; L-Malate; L-Glutamate; Fumarate; Nitrite; Succinate; Arsenite; Cyanate; tungstate; starch (n=27, 3xalpha1-6, 23xalpha1-4)-e0; D-Glucose; Maltotridecaose-e0; Maltoundecaose-e0; Maltooctaose-e0; Maltohexaose-e0; starch (n=19, 3xalpha1-6, 15xalpha1-4)-e0; O2; 5-Methylthio-D-ribose; Acetate; Propionate; Urea; (R)-1,2-Propanediol; 1,2-Propanediol; Acetaldehyde; HCN; DMSO; Methyl sulfide; Ethanol; Formaldehyde; D-Glyceraldehyde; H2O2; H2S; indol; Nitrous oxide; NO; Propanal; (CH3)3NO; MTTL; Methane; CO; Methanol; N2; hn; n-Butanol; Acetone; 1,3-Propanediol; Skatole; D-Fructose; Pyruvate; Formate; L-Alanine; L-Arginine; L-Cysteine; L-Glutamine; L-Histidine; L-Serine; L-Threonine; L-Tyrosine; D-Lactate; D-Ribose; Sulfite; 2-Oxoglutarate; GTP; Oxalate.

Boundary reactions, cytosol, leaves the system: p-Cresol; Biomass.